A KEGG organism pathway
Organism: Xanthomonas hortorum (Prokaryotes > Bacteria > other Gammaproteobacteria > Xanthomonas)
The steps and any description are KEGG's general ones. This genome's genes are matched to them by orthology.

[Genes]
- XJ27_00455: transcription-repair coupling factor [K03723; EC 5.6.2.4]
- XJ27_08925: excinuclease ABC subunit
- XJ27_09250: excinuclease ABC subunit
- XJ27_06950: excinuclease ABC subunit
- XJ27_04650: excinuclease ABC subunit

The pathway described above: Nucleotide excision repair - Xanthomonas hortorum
KEGG pathway xhr03420
Class: Genetic Information Processing > Replication and repair
